output_orthofinder_from_IAI1 (PaulineGHG/aucomana): pyrimidine ribonucleosides salvage I
Organism: an organism or community that the file does not name
3 reactions and 2 genes.

1. cytidine/deoxycytidine deaminase
   H+ + cytidine + H2O → uridine + ammonium  (cytosol)
   Genes: LF82_0282

2. uridine/cytidine kinase
   uridine + ATP → H+ + UMP + ADP  (cytosol)
   Genes: LF82_2356

3. uridine/cytidine kinase
   cytidine + ATP → CMP + ADP + H+  (cytosol)
   Genes: LF82_2356

Genes: LF82_0282, LF82_2356